One subsystem of RA7 (SystemsBioinformatics/pub-data), a genome-scale metabolic model of Pseudomonas putida KT2440: 4 reactions and 4 genes.

reaction | equation | compartment | EC | gene rule | PMID
glycerol-3-phosphate dehydrogenase | glycerone phosphate + NADH-P-OR-NOP + H+ => sn-glycerol 3-phosphate + NAD(P)+ | system | 1.1.1.94 | PP_4169 | -
acyl-acp:sn-glycerol-3-phosphate 1-O-acyltransferase;glycerol 3-phosphate acyltransferase | Acyl-[acyl-carrier protein] + sn-glycerol 3-phosphate => Acyl carrier protein + ACYL-SN-GLYCEROL-3P | system | 2.3.1.15 | PP_1520 | -
lysophosphatidate acyltransferase;1-acylglycerol-3-phosphate acyltransferase;acyl-[acp]:1-acyl-sn-glycerol-3-phosphate 2-O-acyltransferase;1-acyl-sn-gylcerol-3-phosphate acyl transferase | Acyl-[acyl-carrier protein] + ACYL-SN-GLYCEROL-3P => Acyl carrier protein + 1-acyl-2-hexadecenoyl-sn-glycero-3-phosphate | system | 2.3.1.51 | PP_1844 | -
phosphatidate cytidylyltransferase;CDP-diacylglycerol synthase;CTP:phosphatidate cytidyltransferase | CTP + 1-acyl-2-hexadecenoyl-sn-glycero-3-phosphate + H+ => CDP-DAG + diphosphate | system | 2.7.7.41 | PP_1596 | -

Subsystem: CDP-diacylglycerol biosynthesis II